Gut microbiome atlas model msp_0414: Inositol phosphate metabolism
Organism: Duodenibacillus massiliensis (metagenomic species pangenome msp_0414)
4 reactions.
The model file names no subsystems; reactions are grouped by the subsystem or pathway that their identifiers have in BiGG, VMH, KEGG or MetaCyc, so a group may be only a fragment of its pathway.

1. myo-Inositol 1-phosphate phosphahydrolase (rxn00881), EC 3.1.3.25
   H2O + Inositol 1-phosphate => Phosphate + H+ + L-Inositol  (cytosol)

2. myo-Inositol 4-phosphate phosphahydrolase (rxn00882), EC 3.1.3.25
   H2O + Inositol 4-phosphate => Phosphate + H+ + L-Inositol  (cytosol)

3. myo-Inositol-hexakisphosphate 3-phosphohydrolase (rxn02417), EC 3.1.3.8, 3.1.3.62
   H2O + Phytate => Phosphate + H+ + Inositol 1,2,4,5,6-pentakisphosphate  (cytosol)

4. ATP:1-Phosphatidyl-1D-myo-inositol 4-phosphotransferase (rxn06365), EC 2.7.1.67
   ATP + 1-Phosphatidyl-myo-inositol => ADP + Phosphatidylinositol 4-phosphate  (cytosol)